AGORA2 Salmonella enterica subsp enterica serovar Heidelberg str CFSAN00325: Tyrosine metabolism
Organism: Salmonella enterica subsp enterica serovar Heidelberg str CFSAN00325
14 reactions and 15 genes.

1. 3-Hydroxyphenylacetate,NADH:oxygen oxidoreductase (3-hydroxylating), EC 1.14.13.3
   3-Hydroxyphenylacetate + H+ + NADH + O2 -> (3,4-dihydroxyphenyl)acetate + H2O + NAD+  (cytosol)
   Genes: CFSAN00325_RS38255

2. 3,4-dihydroxyphenylacetate 2,3-dioxygenase, EC 1.13.11.15
   (3,4-dihydroxyphenyl)acetate + O2 -> 5-Carboxymethyl-2-hydroxymuconate semialdehyde + H+  (cytosol)
   Genes: CFSAN00325_RS38235

3. 4 carboxy 2 hydroxymuconate 6 semialdehyde dehydrogenase, EC 1.1.1.312
   5-Carboxymethyl-2-hydroxymuconate semialdehyde + H2O + NAD+ -> 5-Carboxymethyl-2-hydroxymuconate + 2 H+ + NADH  (cytosol)
   Genes: CFSAN00325_RS38240

4. 5 carboxymethyl 2 hydroxymuconate delta isomerase, EC 5.3.3.10
   5-Carboxymethyl-2-hydroxymuconate <-> 5-Carboxy-2-oxohept-3-enedioate  (cytosol)
   Genes: CFSAN00325_RS38230

5. 5 carboxy 2 oxohept 3 enedioate decarboxylation, EC 4.1.1.68
   5-Carboxy-2-oxohept-3-enedioate + H+ -> 2-Hydroxyhepta-2-4-dienedioate + CO2  (cytosol)
   Genes: CFSAN00325_RS38245

6. 2-hydroxyhepta-2,4-diene-1,7-dioate isomerase, EC 4.1.1.68
   2-Hydroxyhepta-2-4-dienedioate <-> 2-Oxohept-3-ene-1,7-dioate  (cytosol)
   Genes: CFSAN00325_RS38245

7. 2-oxo-hept-3-ene-1,7-dioate hydratase, EC 4.2.1.-
   2-Oxohept-3-ene-1,7-dioate + H2O -> 2,4-Dihydroxyhept-2-enedioate  (cytosol)
   Genes: CFSAN00325_RS38225

8. 2,4-dihydroxyhept-2-ene-1,7-dioic acid aldolase, EC 4.1.2.52
   2,4-Dihydroxyhept-2-enedioate -> Pyruvate + Succinic semialdehyde  (cytosol)
   Genes: CFSAN00325_RS38220

9. 4-hydroxyphenylacetate,nadh[c]:oxygen oxidoreductase (3-hydroxylating), EC 1.14.13.3
   4-hydroxyphenylacetate + H+ + NADH + O2 -> (3,4-dihydroxyphenyl)acetate + H2O + NAD+  (cytosol)
   Genes: CFSAN00325_RS38255

10. Arogenate dehydrogenase (NAD+), EC 1.3.1.43
   L-Arogenate + NAD+ <-> CO2 + NADH + L-tyrosine  (cytosol)
   Genes: 1182167.3.3373_10_23.peg

11. 2-iminoacetate synthase
   S-Adenosyl-L-methionine + NADPH + L-tyrosine <-> 5-Deoxyadenosine + H+ + Iminoglycine + L-methionine + NADP+ + p-Cresol  (cytosol)
   Genes: 1182167.3.513.peg

12. Tyrosine Transaminase, EC 2.6.1.1, 2.6.1.5, 2.6.1.57, 2.6.1.9
   2-Oxoglutarate + L-tyrosine <-> 3-(4-hydroxyphenyl)pyruvate + L-glutamate  (cytosol)
   Genes: 1182167.3.1239_16.peg or 1182167.3.1440_20.peg or 1182167.3.2063_21.peg or 1182167.3.3146_21.peg or 1182167.3.977_21.peg

13. prephenate dehydrogenase, EC 1.3.1.12
   NAD+ + Prephenate -> 3-(4-hydroxyphenyl)pyruvate + CO2 + NADH  (cytosol)
   Genes: 1182167.3.3373_10_23.peg

14. PrephenateNADP+ oxidoreductase(decarboxylating), EC 1.3.1.13
   NADP+ + Prephenate -> 3-(4-hydroxyphenyl)pyruvate + CO2 + NADPH  (cytosol)
   Genes: CFSAN00325_RS39840

Genes: 1182167.3.513.peg, CFSAN00325_RS38255, CFSAN00325_RS38240, CFSAN00325_RS38245, CFSAN00325_RS38230, CFSAN00325_RS38220, CFSAN00325_RS38235, 1182167.3.3373_10_23.peg, CFSAN00325_RS38225, CFSAN00325_RS39840, 1182167.3.1239_16.peg, 1182167.3.1440_20.peg, 1182167.3.2063_21.peg, 1182167.3.3146_21.peg, 1182167.3.977_21.peg